One subsystem of Roseibacterium-elongatum (paromita98/RECONSTRUCTION-OF-GENOME-SCALE-METABOLIC-MODEL), a genome-scale metabolic model of Roseicyclus elongatus: 5 reactions and 1 gene.

1. ATP:sulfate adenylyltransferase, EC 2.7.7.4
   ATP + Sulfate <=> PPi + APS  (cytosol)
   Genes: NZ_CP004372_1_1901304_1900264

2. AMP,sulfite:thioredoxin-disulfide oxidoreductase(adenosine-5'-phosphosulfate-forming), EC 1.8.4.10
   APS + trdrd => H+ + AMP + Sulfite + trdox  (cytosol)

3. hydrogen-sulfide:NADP+ oxidoreductase, EC 1.8.1.2
   3 H+ + 3 NADPH + Sulfite => 3 H2O + 3 NADP + H2S  (cytosol)

4. Hydrogen selenide:NADP+ oxidoreductase, EC 1.8.1.2
   3 H2O + 4 NADP + Selenide <=> 2 H+ + 4 NADPH + Selenite  (cytosol)

5. ATP:selenate adenylyltransferase, EC 2.7.7.4
   ATP + Selenate => PPi + H+ + Adenylylselenate  (cytosol)
   Genes: NZ_CP004372_1_1901304_1900264

Subsystem: assimilatory sulfate reduction III